Cardiolipin Biosynthesis CL(i-12:0/i-20:0/a-17:0/18:2(9Z,11Z))[rac] (SMP0527540, PW555878)

Organism: Mus musculus
Category: Metabolite Pathway / Metabolic
Propagated by homology from PW500633

Summary
Cardiolipin (CL) is an important component of the inner mitochondrial membrane where it constitutes about 20% of the total lipid composition. It is essential for the optimal function of numerous enzymes that are involved in mitochondrial energy metabolism (Wikipedia). Cardiolipin biosynthesis occurs mainly in the mitochondria, but there also exists an alternative synthesis route for CDP-diacylglycerol that takes place in the endoplasmic reticulum. This second route may supplement this pathway. All membrane-localized enzymes are coloured dark green in the image. First, dihydroxyacetone phosphate (or glycerone phosphate) from glycolysis is used by the cytosolic enzyme glycerol-3-phosphate dehydrogenase [NAD(+)] to synthesize sn-glycerol 3-phosphate. Second, the mitochondrial outer membrane enzyme glycerol-3-phosphate acyltransferase esterifies an acyl-group to the sn-1 position of sn-glycerol 3-phosphate to form 1-acyl-sn-glycerol 3-phosphate (lysophosphatidic acid or LPA). Third, the enzyme 1-acyl-sn-glycerol-3-phosphate acyltransferase converts LPA into phosphatidic acid (PA or 1,2-diacyl-sn-glycerol 3-phosphate) by esterifying an acyl-group to the sn-2 position of the glycerol backbone. PA is then transferred to the inner mitochondrial membrane to continue cardiolipin synthesis. Fourth, magnesium-dependent phosphatidate cytidylyltransferase catalyzes the conversion of PA into CDP-diacylglycerol. Fifth, CDP-diacylglycerol--glycerol-3-phosphate 3-phosphatidyltransferase synthesizes phosphatidylglycerophosphate (PGP). Sixth, phosphatidylglycerophosphatase and protein-tyrosine phosphatase dephosphorylates PGP to form phosphatidylglycerol (PG). Last, cardiolipin synthase catalyzes the synthesis of cardiolipin by transferring a phosphatidyl group from a second CDP-diacylglycerol to PG. It requires a divalent metal cation cofactor.

Reactions among these elements
1. Dihydroxyacetone phosphate + NADH => Glycerol 3-phosphate + NAD; enzyme: Glycerol-3-phosphate dehydrogenase [NAD(+)], cytoplasmic (Gpd1)
2. Isododecanoyl-CoA + Glycerol 3-phosphate => Coenzyme A + LysoPA(i-12:0/0:0); enzyme: Glycerol-3-phosphate acyltransferase
3. LysoPA(i-12:0/0:0) + Isoeicosanoyl-CoA => PA(i-12:0/i-20:0) + Coenzyme A; enzyme: 1-Acyl-sn-glycerol-3-phosphate acyltransferase epsilon
4. Cytidine triphosphate + PA(i-12:0/i-20:0) => Pyrophosphate + CDP-DG(i-12:0/i-20:0); enzyme: Phosphatidate cytidylyltransferase 2
5. CDP-DG(i-12:0/i-20:0) + Glycerol 3-phosphate => PGP(i-12:0/i-20:0) + Cytidine monophosphate; enzyme: CDP-diacylglycerol--glycerol-3-phosphate 3-phosphatidyltransferase, mitochondrial

Proteins
Glycerol-3-phosphate dehydrogenase [NAD(+)], cytoplasmic (Gpd1, P13707); Glycerol-3-phosphate dehydrogenase [NAD(+)], cytoplasmic (Gpd1, Q5DTS5); 1-Acyl-sn-glycerol-3-phosphate acyltransferase epsilon (Agpat5, Q9D1E8); 1-acyl-sn-glycerol-3-phosphate acyltransferase epsilon (Agpat5, Q8CGN6); Phosphatidate cytidylyltransferase 2 (Cds2, Q99L43); Phosphatidate cytidylyltransferase 2 (Cds2, Q6NSU1); CDP-diacylglycerol--glycerol-3-phosphate 3-phosphatidyltransferase, mitochondrial (Pgs1, Q8BHF7); CDP-diacylglycerol--glycerol-3-phosphate 3-phosphatidyltransferase, mitochondrial (Pgs1, Q8R4R7); Phosphatidylglycerophosphatase and protein-tyrosine phosphatase 1 (Ptpmt1, Q66GT5); Phosphatidylglycerophosphatase and protein-tyrosine phosphatase 1 (Ptpmt1, Q9D622); Glycerol-3-phosphate acyltransferase; Cardiolipin synthase

Genes in the diagram
Gpam, Crls1

Metabolites
CDP-DG(a-17:0/18:2(9Z,11Z)); CDP-DG(i-12:0/i-20:0); Coenzyme A; Cytidine monophosphate; Cytidine triphosphate; Dihydroxyacetone phosphate; Glycerol 3-phosphate; Hydrogen Ion; Isododecanoyl-CoA; Isoeicosanoyl-CoA; LysoPA(i-12:0/0:0); NAD; NADH; PA(i-12:0/i-20:0); PG(16:0/16:0); PGP(i-12:0/i-20:0); Phosphate; Pyrophosphate; Water

References
PMID 3027100, PMID 3755721, PMID 3015943, PMID 1721057, PMID 16682971, PMID 16141072